One subsystem of iMR1_799_fix (Fxe/biomodels), a genome-scale metabolic model of Shewanella oneidensis MR-1: 9 reactions and 16 genes.

1. Succinate Dehydrogenase
   Succinate + Ubiquinone-8 → Fumarate + Ubiquinol-8  (cytoplasm)
   Genes: SO_1927 and SO_4778 and SO_1928 and SO_1929

2. fumarase, EC 4.2.1.2
   Fumarate + H2O ⇌ L-Malate  (cytoplasm)
   Genes: SO_2222

3. malate dehydrogenase, EC 1.1.1.299, 1.1.1.37
   L-Malate + NAD+ ⇌ H+ + NADH + Oxaloacetate  (cytoplasm)
   Genes: SO_0770

4. citrate synthase, EC 2.3.3.1, 2.3.3.16, 2.3.3.3
   Acetyl-CoA + H2O + Oxaloacetate → Citrate + CoA + H+  (cytoplasm)
   Genes: SO_1926

5. aconitase, EC 4.2.1.3
   Citrate ⇌ Isocitrate  (cytoplasm)
   Genes: (SO_0432) or (SO_0343)

6. isocitrate dehydrogenase (NAD)
   Isocitrate + NAD+ → 2-Oxoglutarate + CO2 + NADH  (cytoplasm)
   Genes: SO_1538

7. 2-oxoglutarate dehydrogenase
   2-Oxoglutarate + CoA + NAD+ → CO2 + NADH + Succinyl-CoA  (cytoplasm)
   Genes: SO_0426 and SO_1930 and SO_1931

8. succinyl-CoA synthetase (ADP-forming), EC 6.2.1.5
   ATP + CoA + Succinate ⇌ ADP + Phosphate + Succinyl-CoA  (cytoplasm)
   Genes: SO_1932 and SO_1933

9. isocitrate dehydrogenase (NADP)
   Isocitrate + NADP+ ⇌ 2-Oxoglutarate + CO2 + NADPH  (cytoplasm)
   Genes: SO_2629

Genes: SO_0432, SO_0343, SO_0426, SO_1930, SO_1931, SO_1926, SO_2222, SO_1538, SO_2629, SO_0770, SO_1927, SO_4778, SO_1928, SO_1929, SO_1932, SO_1933

Subsystem: Citrate Cycle (TCA)